1807500.0 (lanl/friendlyNets): Methane metabolism
Organism: Branchiibius sp. NY16-3462-2
5 reactions and 5 genes.
The model file names no subsystems; reactions are grouped by the subsystem or pathway that their identifiers have in BiGG, VMH, KEGG or MetaCyc, so a group may be only a fragment of its pathway.

1. methanol:NAD+ oxidoreductase (rxn00430_c0), EC 1.1.1.244
   Methanol + NAD => NADH + Formaldehyde + H+  (cytosol)

2. S-(hydroxymethyl)glutathione synthase (rxn04791_c0), EC 4.4.1.22
   GSH + Formaldehyde <=> S-(Hydroxymethyl)glutathione  (cytosol)

3. ATP:D-fructose-6-phosphate 1-phosphotransferase (rxn00545_c0), EC 2.7.1.11
   D-fructose-6-phosphate + ATP => D-fructose-1,6-bisphosphate + ADP + H+  (cytosol)
   Genes: KYH44241.1

4. D-Fructose-1,6-bisphosphate 1-phosphohydrolase (rxn00549_c0), EC 3.1.3.11
   H2O + D-fructose-1,6-bisphosphate => Phosphate + D-fructose-6-phosphate  (cytosol)
   Genes: KYH46036.1 or KYH44540.1

5. D-fructose-1,6-bisphosphate D-glyceraldehyde-3-phosphate-lyase (glycerone-phosphate-forming) (rxn00786_c0), EC 4.1.2.13
   D-fructose-1,6-bisphosphate <=> Glycerone-phosphate + Glyceraldehyde3-phosphate  (cytosol)
   Genes: KYH45684.1 or KYH43494.1

Genes: KYH44241.1, KYH46036.1, KYH44540.1, KYH45684.1, KYH43494.1